Cardiolipin Biosynthesis CL(a-13:0/a-13:0/18:0/24:0) (SMP0348384)

Organism: Homo sapiens
Category: Metabolite Pathway / Metabolic

Reactions among these elements
1. Dihydroxyacetone phosphate + NADH => Glycerol 3-phosphate + NAD; catalysed by Glycerol-3-phosphate dehydrogenase [NAD(+)], cytoplasmic (GPD1)
2. Anteisotridecanoyl-CoA + Glycerol 3-phosphate => Coenzyme A + LysoPA(a-13:0/0:0); catalysed by Glycerol-3-phosphate acyltransferase (GPAM)
3. LysoPA(a-13:0/0:0) + Anteisotridecanoyl-CoA => PA(a-13:0/a-13:0) + Coenzyme A; catalysed by 1-Acyl-sn-glycerol-3-phosphate acyltransferase epsilon (AGPAT5)
4. Cytidine triphosphate + PA(a-13:0/a-13:0) => Pyrophosphate + CDP-DG(a-13:0/a-13:0); catalysed by Phosphatidate cytidylyltransferase 2 (CDS2)
5. CDP-DG(a-13:0/a-13:0) + Glycerol 3-phosphate => PGP(a-13:0/a-13:0) + Cytidine monophosphate; catalysed by CDP-diacylglycerol--glycerol-3-phosphate 3-phosphatidyltransferase, mitochondrial (PGS1)

Proteins
Glycerol-3-phosphate dehydrogenase [NAD(+)], cytoplasmic (GPD1, P21695); 1-Acyl-sn-glycerol-3-phosphate acyltransferase epsilon (AGPAT5, Q9NUQ2); Phosphatidate cytidylyltransferase 2 (CDS2, O95674); CDP-diacylglycerol--glycerol-3-phosphate 3-phosphatidyltransferase, mitochondrial (PGS1, Q32NB8); Phosphatidylglycerophosphatase and protein-tyrosine phosphatase 1 (PTPMT1, Q8WUK0); Cardiolipin synthase (CRLS1, Q9UJA2); Glycerol-3-phosphate acyltransferase

Genes in the diagram
GPAM

Metabolites
Anteisotridecanoyl-CoA; CDP-DG(18:0/24:0); CDP-DG(a-13:0/a-13:0); Coenzyme A; Cytidine monophosphate; Cytidine triphosphate; Dihydroxyacetone phosphate; Glycerol 3-phosphate; Hydrogen Ion; LysoPA(a-13:0/0:0); NAD; NADH; PA(a-13:0/a-13:0); PG(16:0/16:0); PGP(a-13:0/a-13:0); Phosphate; Pyrophosphate; Water

Summary
Cardiolipin (CL) is an important component of the inner mitochondrial membrane where it constitutes about 20% of the total lipid composition. It is essential for the optimal function of numerous enzymes that are involved in mitochondrial energy metabolism (Wikipedia). Cardiolipin biosynthesis occurs mainly in the mitochondria, but there also exists an alternative synthesis route for CDP-diacylglycerol that takes place in the endoplasmic reticulum. This second route may supplement this pathway. All membrane-localized enzymes are coloured dark green in the image. First, dihydroxyacetone phosphate (or glycerone phosphate) from glycolysis is used by the cytosolic enzyme glycerol-3-phosphate dehydrogenase [NAD(+)] to synthesize sn-glycerol 3-phosphate. Second, the mitochondrial outer membrane enzyme glycerol-3-phosphate acyltransferase esterifies an acyl-group to the sn-1 position of sn-glycerol 3-phosphate to form 1-acyl-sn-glycerol 3-phosphate (lysophosphatidic acid or LPA). Third, the enzyme 1-acyl-sn-glycerol-3-phosphate acyltransferase converts LPA into phosphatidic acid (PA or 1,2-diacyl-sn-glycerol 3-phosphate) by esterifying an acyl-group to the sn-2 position of the glycerol backbone. PA is then transferred to the inner mitochondrial membrane to continue cardiolipin synthesis. Fourth, magnesium-dependent phosphatidate cytidylyltransferase catalyzes the conversion of PA into CDP-diacylglycerol. Fifth, CDP-diacylglycerol--glycerol-3-phosphate 3-phosphatidyltransferase synthesizes phosphatidylglycerophosphate (PGP). Sixth, phosphatidylglycerophosphatase and protein-tyrosine phosphatase dephosphorylates PGP to form phosphatidylglycerol (PG). Last, cardiolipin synthase catalyzes the synthesis of cardiolipin by transferring a phosphatidyl group from a second CDP-diacylglycerol to PG. It requires a divalent metal cation cofactor.

References
PMID 16678169, PMID 21173190, PMID 22409430, PMID 16460752, PMID 24549054, PMID 7772607, PMID 14702039, PMID 17974005